A KEGG organism pathway
Organism: Methanocella conradii (Prokaryotes > Archaea > Methanobacteriota > Methanocella)
Projected from a reference pathway through KEGG orthologs, so not all of it need apply to this organism.

Reactions:
  Nitrogen => Ammonia. 16 ATP + Nitrogen + 8 Reduced ferredoxin + 8 H+ + 16 H2O <=> 16 Orthophosphate + 16 ADP + 8 Oxidized ferredoxin + 2 Ammonia + Hydrogen (R05185, EC 1.18.6.1). Catalysed by nitrogenase molybdenum-iron protein alpha chain: nifD (Mtc_0145); nitrogenase iron protein NifH: nifH-2 (Mtc_0142); nitrogenase molybdenum-iron protein beta chain: nifK (Mtc_0146).

Name of this pathway: Nitrogen cycle - Methanocella conradii
KEGG pathway mez01310
Class: Pathway map

This map is essentially the same as map00910 Nitrogen metabolism, but an emphasis here is how chemical compounds are transformed as a biogeochemical cycle and how different microorganisms are involved in specific transformation processes represented by KEGG module M numbers. They include: nitrogen fixation of converting atmospheric nitrogen to ammonia by diazotrophs, such as Rhizobium and Klebsiella, nitrification or oxidation of ammonia to nitrite and nitrate by denitrifying bacteria, such as Nitrosospira, denitrification or reduction of nitrate ultimately to molecular nitrogen by denitrifying bacteria, such as Pseudomonas, dissimilatory nitrate reduction from nitrate to ammonia by many bacteria including Enterobacteria, and annamox or anaerobic ammonium oxidation for conversion of nitrite and ammonium ion directly to molecular nitrogen by certain Planctomycetota. In the nitrogen cycle, eukaryotes are involved only in the energy-consuming assimilatory nitrate reduction. More details of organism groups responsible for each transformation step can be viewed from Taxonomy mapping.

Modules complete in this genome:
  Nitrogen fixation, nitrogen => ammonia (M00175)
